Pathway: Ribosome - Bacillus sp. HBCD-sjtu
KEGG pathway bahb03010
Organism: Bacillus sp. HBCD-sjtu (Prokaryotes > Bacteria > Bacilli > Bacillus)
Genes are placed on KEGG's reference pathway by orthology. The organism may not use every step.
Only part of this genome's gene assignments is listed here.
Class: Genetic Information Processing > Translation

Genes:
rplK (CU648_14960): large subunit ribosomal protein L11 [K02867]
rpmE2 (CU648_13515): large subunit ribosomal protein L31 [K02909]
rpmG (CU648_07850): large subunit ribosomal protein L33 [K02913]
rpmG (CU648_08235): large subunit ribosomal protein L33 [K02913]
rpmG (CU648_14945): large subunit ribosomal protein L33 [K02913]
rpsR (CU648_14265): small subunit ribosomal protein S18 [K02963]
rpsB (CU648_05450): small subunit ribosomal protein S2 [K02967]
CU648_15055: 30S ribosomal protein S3 [K02982]
CU648_15195: 30S ribosomal protein S9 [K02996]
